# De Novo Triacylglycerol Biosynthesis TG(20:1(11Z)/22:1(13Z)/24:0) (SMP0067694, PW068704)

Organism: Mus musculus
Category: Metabolite Pathway / Metabolic

## Description
A triglyceride (TG, triacylglycerol, TAG, or triacylglyceride) is an ester derived from glycerol and three fatty acids. Triglycerides are the main constituents of body fat in humans and other animals, as well as vegetable fat. They are also present in the blood to enable the bidirectional transference of adipose fat and blood glucose from the liver, and are a major component of human skin oils (Wikipedia). De novo biosynthesis of triglycerides is also known as the phosphatidic acid pathway, and it is mainly associated with the liver and adipose tissue. All membrane-localized enzymes are coloured dark green in the image. First, dihydroxyacetone phosphate (or glycerone phosphate) from glycolysis is used by the cytosolic enzyme glycerol-3-phosphate dehydrogenase [NAD(+)] to synthesize sn-glycerol 3-phosphate. Second, the mitochondrial outer membrane enzyme glycerol-3-phosphate acyltransferase esterifies an acyl-group to the sn-1 position of sn-glycerol 3-phosphate to form 1-acyl-sn-glycerol 3-phosphate (lysophosphatidic acid or LPA). The next three steps are localized to the endoplasmic reticulum membrane. The enzyme 1-acyl-sn-glycerol-3-phosphate acyltransferase converts LPA into phosphatidic acid (1,2-diacyl-sn-glycerol 3-phosphate) by esterifying an acyl-group to the sn-2 position of the glycerol backbone. Next, magnesium-dependent phosphatidate phosphatase catalyzes the conversion of phosphatidic acid into diacylglycerol. Last, the enzyme diacylglycerol O-acyltransferase synthesizes triacylglycerol from diacylglycerol and a fatty acyl-CoA.

## Proteins
Diacylglycerol O-acyltransferase 1 (Dgat1, Q9Z2A7); Glycerol-3-phosphate acyltransferase 1, mitochondrial (Gpam, Q61586); Phosphatidate phosphatase LPIN1 (Lpin1, Q91ZP3); 1-acyl-sn-glycerol-3-phosphate acyltransferase beta (Agpat2, Q8K3K7); Glycerol-3-phosphate dehydrogenase [NAD(+)], cytoplasmic (Gpd1, P13707)

## Metabolites
Coenzyme A; DG(20:1(11Z)/22:1(13Z)/0:0); Dihydroxyacetone phosphate; Erucoyl-CoA; Glycerol 3-phosphate; Gondoyl-CoA; Hydrogen Ion; LPA(20:1(11Z)/0:0); NAD; NADH; PA(20:1(11Z)/22:1(13Z)); Phosphate; TG(20:1(11Z)/22:1(13Z)/24:0); Tetracosanoyl-CoA; Water

## Steps
1. NADH + Dihydroxyacetone phosphate + Hydrogen Ion => NAD + Glycerol 3-phosphate; enzyme: Glycerol-3-phosphate dehydrogenase [NAD(+)], cytoplasmic (Gpd1)
2. Gondoyl-CoA + Glycerol 3-phosphate => Coenzyme A + LPA(20:1(11Z)/0:0); enzyme: Glycerol-3-phosphate acyltransferase 1, mitochondrial (Gpam)
3. Transport: LPA(20:1(11Z)/0:0) [Mitochondrial Outer Membrane] => LPA(20:1(11Z)/0:0) [Endoplasmic Reticulum Membrane]
4. LPA(20:1(11Z)/0:0) + Erucoyl-CoA => Coenzyme A + PA(20:1(11Z)/22:1(13Z)); enzyme: 1-acyl-sn-glycerol-3-phosphate acyltransferase beta (Agpat2)
5. Water + PA(20:1(11Z)/22:1(13Z)) => DG(20:1(11Z)/22:1(13Z)/0:0) + Phosphate; enzyme: Phosphatidate phosphatase LPIN1 (Lpin1)
6. Tetracosanoyl-CoA + DG(20:1(11Z)/22:1(13Z)/0:0) => Coenzyme A + TG(20:1(11Z)/22:1(13Z)/24:0); enzyme: Diacylglycerol O-acyltransferase 1 (Dgat1)

## Linked pathways
Glycolysis via Dihydroxyacetone phosphate

## References
PMID 8944226, PMID 3027100, PMID 3755721, PMID 3015943, PMID 11792863, PMID 11138012, PMID 16141072